AGORA2 Streptococcus pneumoniae GA44511: Inositol phosphate metabolism
Organism: Streptococcus pneumoniae GA44511
3 reactions and 1 gene.

1. Myo-Inositol 1-Phosphatase, EC 3.1.3.25
   Water + 1D-myo-inositol 1-phosphate(2-) → myo-inositol + hydrogenphosphate  (cytosol)
   Genes: SPAR86_RS09915
   Rhea 27673; KEGG R01185; MetaNetX MNXR101570

2. Myo-Inositol 3-Phosphatase, EC 3.1.3.25
   Water + 1D-myo-inositol 3-phosphate(2-) → myo-inositol + hydrogenphosphate  (cytosol)
   Genes: SPAR86_RS09915
   Rhea 30742; KEGG R01187; MetaNetX MNXR101574

3. Myo-Inositol 4-Phosphatase, EC 3.1.3.25
   Water + 1D-myo-inositol 4-phosphate(2-) → myo-inositol + hydrogenphosphate  (cytosol)
   Genes: SPAR86_RS09915
   Rhea 30738; KEGG R01186; MetaNetX MNXR101579